AGORA2 Escherichia coli KTE35: Galactose metabolism
Organism: Escherichia coli KTE35
11 reactions and 19 genes.

reaction | equation | compartment | EC | gene rule | PMID
DDPGALA: 2-dehydro-3-deoxy-6-phosphogalactonate aldolase | 2-Dehydro-3-deoxy-D-galactonate 6-phosphate ⇌ Glyceraldehyde 3-phosphate + Pyruvate | cytosol | 4.1.2.21 | WC3_RS01305 or WC3_RS04670 | -
TGBPA: Tagatose-bisphosphate aldolase | D-Tagatose 1,6-biphosphate ⇌ Dihydroxyacetone phosphate + Glyceraldehyde 3-phosphate | cytosol | 4.1.2.40 | WC3_RS04300 | -
GAL6PI: galactose-6-phosphate isomerase | 6-Phospho-D-galactose ⇌ D-Tagatose 6-phosphate | cytosol | 5.3.1.26 | WP_000151748.1 or WC3_RS21100 | -
GALCTND: galactonate dehydratase | D-Galactonate → 2-Dehydro-3-deoxy-D-galactonate + H2O | cytosol | 4.2.1.6 | WC3_RS01310 or WC3_RS01310 | -
KLGH: 3-Ketolactose galactohydrolase | 3-Ketolactose + H2O ⇌ 3-Keto-beta-D-galactose + beta D-glucose | cytosol | - | WP_000177906.1 or WC3_RS19960 | -
LACZ: b-galactosidase | H2O + Lactose → D-Galactose + D-glucose | cytosol | 3.2.1.23 | (WP_000177906.1 or WC3_RS19960) or (WP_000177906.1 or WC3_RS19960) | -
GALK: Galactokinase | ATP + D-Galactose → ADP + D-galactopyranose 1-phosphate + H+ | cytosol | 2.7.1.6 | WC3_RS08600 or WP_000053415.1 | -
GALT: Galactose-1-Phosphate Uridylyltransferase | D-galactopyranose 1-phosphate + H+ + UTP ⇌ Diphosphate + UDP-D-galactose(2-) | cytosol | 2.7.7.10, 2.7.7.64 | WP_000191497.1 or WC3_RS08605 | -
UDPG4E: UDPglucose 4-Epimerase | UDPglucose ⇌ UDP-D-galactose(2-) | cytosol | 5.1.3.2 | WC3_RS08610 or WP_001265438.1 or WC3_RS05180 | -
UGLT: UDPglucose-Hexose-1-Phosphate Uridylyltransferase | D-galactopyranose 1-phosphate + UDPglucose ⇌ D-Glucose 1-phosphate + UDP-D-galactose(2-) | cytosol | 2.7.7.12 | - | -
GALU: UTP-Glucose-1-Phosphate Uridylyltransferase | D-Glucose 1-phosphate + H+ + UTP ⇌ Diphosphate + UDPglucose | cytosol | 2.7.7.9 | WP_000718995.1 or WC3_RS11900 or WC3_RS11165 or WP_000183071.1 | -

Genes: WC3_RS01305, WC3_RS04670, WP_000151748.1, WC3_RS21100, WC3_RS01310, WC3_RS08600, WP_000053415.1, WP_000191497.1, WC3_RS08605, WP_000718995.1, WC3_RS11900, WC3_RS11165, WP_000183071.1, WP_000177906.1, WC3_RS19960, WC3_RS04300, WC3_RS08610, WP_001265438.1, WC3_RS05180